Sphingolipid metabolism - Lactobacillus acidophilus FSI4
KEGG pathway laf00600
Organism: Lactobacillus acidophilus FSI4 (Prokaryotes > Bacteria > Bacilli > Lactobacillus)
Derived from the reference map by orthology, which does not show that the pathway is active here.
Class: Metabolism > Lipid metabolism

Reactions:
Digalactosylceramide => Galactosylceramide. Digalactosylceramide + H2O <=> Galactosylceramide + D-Galactose (R04019, EC 3.2.1.22). Catalysed by alpha-galactosidase: melA (SD55_1420).
Lactosylceramide => Glucosylceramide. Lactosylceramide + H2O <=> Glucosylceramide + D-Galactose (R03355, EC 3.2.1.23). Catalysed by beta-galactosidase: lacL (SD55_1444), lacM (SD55_1445).
alpha-D-Galactosyl-(1->4)-beta-D-galactosyl-(1->4)-beta-D-glucosyl-(1<->1)-ceramide => Lactosylceramide. alpha-D-Galactosyl-(1->4)-beta-D-galactosyl-(1->4)-beta-D-glucosyl-(1<->1)-ceramide + H2O <=> D-Galactose + Lactosylceramide (R03618, EC 3.2.1.22). Catalysed by alpha-galactosidase: melA.
